333849.47 (emmamglass/PATHGENN): Terpenoid backbone biosynthesis
Organism: Enterococcus faecium DO
13 reactions and 11 genes.
The model file names no subsystems; reactions are grouped by the subsystem or pathway that their identifiers have in BiGG, VMH, KEGG or MetaCyc, so a group may be only a fragment of its pathway.
Identifiers like efc:EFAU004_01239 are KEGG genes, often of other species, which seem to stand in for this genome's matching genes.

1. Hydroxymethylglutaryl-Coa Reductase, EC 1.1.1.88
   Mevalonic acid + 2 NAD + CoA ⇌ HMG-CoA + 2 NADH + 2 H+  (cytosol)
   Genes: efc:EFAU004_01239

2. (E)-4-hydroxy-3-methylbut-2-en-1-yl diphosphate reductase, EC 1.17.1.2
   1-Hydroxy-2-methyl-2-butenyl 4-diphosphate + NADH + H+ → H2O + NAD + DMAPP  (cytosol)
   Genes: sth:STH1670

3. Isopentenylpyrophosphate Isomerase, EC 5.3.3.2
   Isopentenyldiphosphate ⇌ DMAPP  (cytosol)
   Genes: efc:EFAU004_00257

4. (2E,6E)-farnesyl diphosphate synthetase, EC 2.5.1.1
   Isopentenyldiphosphate + DMAPP → PPi + H+ + Geranyldiphosphate  (cytosol)
   Genes: efc:EFAU004_00755

5. (2E,6E)-farnesyl diphosphate synthase, EC 2.5.1.10
   Geranyldiphosphate + Isopentenyldiphosphate → PPi + H+ + Farnesyldiphosphate  (cytosol)
   Genes: efc:EFAU004_00755

6. Heppp Synthase, EC 2.5.1.30
   4 Isopentenyldiphosphate + Farnesyldiphosphate → all-trans-Heptaprenyl diphosphate + 4 PPi + 4 H+  (cytosol)
   Genes: efau:EFAU085_02898 or sth:STH903 or efc:EFAU004_02839

7. Trans,Trans-Farnesyl-Diphosphate:Isopentenyl-Diphosphate Farnesyltranstransferase, EC 2.5.1.29
   Isopentenyldiphosphate + Farnesyldiphosphate → Geranylgeranyl diphosphate + PPi + H+  (cytosol)
   Genes: efc:EFAU004_00755

8. (E)-4-hydroxy-3-methylbut-2-en-1-yl diphosphate reductase, EC 1.17.1.2
   NADPH + H+ + 1-Hydroxy-2-methyl-2-butenyl 4-diphosphate → H2O + NADP + Isopentenyldiphosphate  (cytosol)
   Genes: sth:STH1670

9. Di-Trans,Poly-Cis-Decaprenyl-Diphosphate:Isopentenyl-Diphosphate, EC 2.5.1.31
   trans,trans,cis-Geranylgeranyl diphosphate + 7 Isopentenyldiphosphate → 7 PPi + 7 H+ + Bactoprenyl diphosphate  (cytosol)
   Genes: efc:EFAU004_01724

10. Cdp-Me Kinase, EC 2.7.1.148
   4--cytidine5-diphospho-2-C-methyl-D-erythritol + ATP ⇌ 2-phospho-4--cytidine5-diphospho-2-C-methyl-D-erythritol + ADP + H+  (cytosol)
   Genes: efu:HMPREF0351_12585

11. ATP:(R)-mevalonate 5-phosphotransferase, EC 2.7.1.36
   ATP + Mevalonic acid → 5-phosphomevalonate + ADP + H+  (cytosol)

12. Atp:(R)-5-Phosphomevalonate Phosphotransferase, EC 2.7.4.2
   5-phosphomevalonate + ATP + H+ ⇌ ADP + 5-diphosphomevalonate  (cytosol)
   Genes: efau:EFAU085_00216

13. Atp:(R)-5-Diphosphomevalonate Carboxy-Lyase (Adding Atp; Isopentenyl-Diphosphate-Forming), EC 4.1.1.33
   5-diphosphomevalonate + ATP → Isopentenyldiphosphate + ADP + Phosphate + CO2  (cytosol)
   Genes: efc:EFAU004_00259